PENTOSE PHOSPHATE PATHWAY in an organism or community that the file does not name
Subsystem of Reduced_model_CF_ZeLa_P4_Bio145 (LewisLabUCSD/iCHO3K), a genome-scale metabolic model of an organism or community that the file does not name. It holds 28 reactions and 29 genes.

reaction | equation | compartment | EC | gene rule | PMID
5-dehydro-D-gluconate reductase | NADP+ + d-gluconate ⇌ H+ + NADPH + 5-dehydro-d-gluconate | cytosol | 1.1.1, 1.1.1.69 | - | -
GapFill-R01738 | NAD+ + d-gluconate ⇌ H+ + NADH + 5-dehydro-d-gluconate | cytosol | - | Akr1b1 or Akr1b8 | -
Gluconokinase | atp c10h12n5o13p3 [cytosol] + d-gluconate [cytosol] ⇌ H+ [cytosol] + adp c10h12n5o10p2 [cytosol] + 6-phospho-d-gluconate [endoplasmic reticulum] | several | - | Idnk or LOC103158792 | -
phosphogluconate dehydrogenase, endoplasmic reticulum | 6-phospho-d-gluconate + NADP+ → co2 + NADPH + d-ribulose 5-phosphate(2-) | endoplasmic reticulum | 1.1.1.351, 1.1.1.44 | Pgd | -
D-Ribose-5-phosphate ketol-isomerase Pentose phosphate pathway EC:5.3.1.6 | alpha-d-ribose 5-phosphate ⇌ d-ribulose 5-phosphate(2-) | endoplasmic reticulum | 5.3.1.6 | LOC100763768 or Rpia or LOC100774704 | -
glucose-6-phosphate dehydrogenase, endoplasmic reticulum | d-glucose 6-phosphate + NAD+ ⇌ H+ + 6-phospho-d-glucono-1,5-lactone + NADH | endoplasmic reticulum | - | H6pd or G6pd | -
glucose 6-phosphate dehydrogenase, endoplasmic reticulum | d-glucose 6-phosphate + NADP+ ⇌ H+ + 6-phospho-d-glucono-1,5-lactone + NADPH | endoplasmic reticulum | - | H6pd or G6pd | -
6-phosphogluconolactonase, endoplasmic reticulum | h2o + 6-phospho-d-glucono-1,5-lactone → H+ + 6-phospho-d-gluconate | endoplasmic reticulum | 3.1.1.31 | H6pd | -
Glucose 6-Phosphate Dehydrogenase | 3 NADP+ + 3 d-glucose 6-phosphate → 3 H+ + 3 NADPH + 3 6-phospho-d-glucono-1,5-lactone | cytosol | 1.1.1.363, 1.1.1.49 | G6pd | -
6-phosphogluconolactonase | h2o + 6-phospho-d-glucono-1,5-lactone → H+ + 6-phospho-d-gluconate | cytosol | 3.1.1.31 | Pgls | -
GAUGE-R10221 | NAD+ + 6-phospho-d-gluconate ⇌ NADH + co2 + d-ribulose 5-phosphate(2-) | cytosol | - | Pgd | -
ribulose 5-phosphate 3-epimerase | d-ribulose 5-phosphate(2-) ⇌ d-xylulose 5-phosphate(2-) | cytosol | 5.1.3.1 | Rpe | -
transketolase | alpha-d-ribose 5-phosphate + d-xylulose 5-phosphate(2-) ⇌ glyceraldehyde 3-phosphate + sedoheptulose 7-phosphate | cytosol | 2.2.1.1 | Tktl1 or Tkt or Tktl2 | -
transaldolase | glyceraldehyde 3-phosphate + sedoheptulose 7-phosphate ⇌ d-fructose 6-phosphate + d-erythrose 4-phosphate | cytosol | 2.2.1.2 | Taldo1 or LOC100773203 | -
transketolase | d-xylulose 5-phosphate(2-) + d-erythrose 4-phosphate ⇌ d-fructose 6-phosphate + glyceraldehyde 3-phosphate | cytosol | 2.2.1.1 | Tktl1 or Tkt or Tktl2 | -
ribose-5-phosphate isomerase | alpha-d-ribose 5-phosphate ⇌ d-ribulose 5-phosphate(2-) | cytosol | 5.3.1.6 | LOC100763768 or Rpia or LOC100774704 | -
phosphogluconate dehydrogenase | NADP+ + 6-phospho-d-gluconate → co2 + NADPH + d-ribulose 5-phosphate(2-) | cytosol | 1.1.1.351, 1.1.1.44 | Pgd | -
L-gulonate 3-dehydrogenase | NAD+ + l-gulonate ⇌ H+ + NADH + 3-dehydro-l-gulonate | cytosol | 1.1.1.45 | Cryl1 | -
dehydro-L-gulonate decarboxylase | H+ + 3-dehydro-l-gulonate → co2 + l-xylulose | cytosol | 4.1.1.34 | - | -
xylulose reductase | H+ + NADPH + l-xylulose ⇌ NADP+ + xylitol c5h12o5 | cytosol | 1.1.1.10 | Dcxr | -
Xylitol:NADP+ Oxidoreductase | H+ + NADPH + aldehydo-d-xylose ⇌ NADP+ + xylitol c5h12o5 | cytosol | - | Akr1b1 or Akr1b8 or LOC100757262 or LOC100758120 | -
xylitol dehydrogenase (D-xyulose-forming) | NAD+ + xylitol c5h12o5 ⇌ H+ + NADH + d-xylulose | cytosol | - | - | -
gulonate dehydrogenase, endoplasmic reticulum | H+ + NADPH + d-glucuronate ⇌ NADP+ + l-gulonate | endoplasmic reticulum | 1.1.1.19, 1.1.1.2 | Akr1a1 | -
phosphopentomutase | alpha-d-ribose 1-phosphate ⇌ alpha-d-ribose 5-phosphate | cytosol | 5.4.2, 5.4.2.2, 5.4.2.7 | Pgm1 or Pgm2 | -
phosphoribosylpyrophosphate synthetase | atp c10h12n5o13p3 + alpha-d-ribose 5-phosphate ⇌ amp c10h12n5o7p + H+ + 5-phospho-alpha-d-ribose 1-diphosphate | cytosol | 2.7.6.1 | Prps2 or LOC100759137 or Prps1 or LOC100762070 | -
2-Deoxy-D-ribose 1-phosphate 1,5-phosphomutase Pentose phosphate pathway EC:5.4.2.7 | 2-deoxy-d-ribose 1-phosphate ⇌ 2-deoxy-d-ribose 5-phosphate | cytosol | - | Pgm2 | -
deoxyribose-phosphate aldolase | 2-deoxy-d-ribose 5-phosphate → acetaldehyde + glyceraldehyde 3-phosphate | cytosol | 4.1.2.4 | Dera | -
Gluconokinase | atp c10h12n5o13p3 + d-gluconate → H+ + adp c10h12n5o10p2 + 6-phospho-d-gluconate | cytosol | - | Idnk or LOC103158792 | -

Genes: Idnk, LOC103158792, Dera, H6pd, G6pd, Akr1b1, Akr1b8, Pgd, Cryl1, Akr1a1, LOC100757262, LOC100758120, Pgls, Pgm1, Pgm2, Prps2, LOC100759137, Prps1, LOC100762070, LOC100763768, Rpia, LOC100774704, Rpe, Taldo1, LOC100773203, Tktl1, Tkt, Tktl2, Dcxr